927787.3 (emmamglass/ProbioticsAndWomensHealth): Glutathione metabolism
Organism: Microbulbifer mangrovi
11 reactions and 26 genes.
The model file names no subsystems; reactions are grouped by the subsystem or pathway that their identifiers have in BiGG, VMH, KEGG or MetaCyc, so a group may be only a fragment of its pathway.
Gene identifiers with a prefix, such as mhyd:GTQ55_00575, appear to be sequence matches in KEGG and can belong to other species.

1. (5-Glutamyl)-peptide:amino-acid 5-glutamyltransferase (rxn11997_c), EC 2.3.2.2
   R-S-Glutathione + H2O ⇌ R-S-Cysteinylglycine + L-Glutamate  (cytosol)
   Genes: mhyd:GTQ55_00575 or mhyd:GTQ55_06955 or roo:G5S37_31785 or amc:MADE_1008030

2. Gamma-Glutamylcysteine Synthetase (rxn27893_c), EC 6.3.2.2
   ATP + L-Glutamate + L-Cysteine → gamma-Glutamylcysteine + ADP + Phosphate + H+  (cytosol)
   Genes: mhyd:GTQ55_00670 or lsa:LCA_0840 or fre:Franean1_2292

3. Glutathione Synthase (rxn27892_c), EC 6.3.2.3
   ATP + Glycine + gamma-Glutamylcysteine → ADP + Phosphate + GSH + H+  (cytosol)
   Genes: mhyd:GTQ55_16650

4. Glutathione:L-Amino-Acid 5-Glutamyltransferase (rxn05952_c), EC 2.3.2.2
   L-Amino acid + GSH ⇌ (5-L-Glutamyl)-L-amino acid + Cys-Gly  (cytosol)
   Genes: mhyd:GTQ55_00575 or mhyd:GTQ55_06955 or roo:G5S37_31785 or amc:MADE_1008030

5. L-cysteinylglycine dipeptidase (rxn32991_c), EC 3.4.11.1, 3.4.11.2, 3.4.11.23
   Cys-Gly + H2O ⇌ L-Cysteine + Glycine  (cytosol)
   Genes: mhyd:GTQ55_06960 or nco:AAW31_09975 or nii:Nit79A3_1360 or mhyd:GTQ55_10975 or mhyd:GTQ55_16430 or mthd:A3224_14240 or mhyd:GTQ55_08565 or mhyd:GTQ55_12580 or aman:B6F84_01455 or theh:G7079_10455

6. Cytosol Aminopeptidase (rxn31689_c), EC 3.4.11.1, 3.4.11.2, 3.4.11.23
   H2O + R-S-Cysteinylglycine ⇌ Glycine + R-S-Alanine  (cytosol)
   Genes: mhyd:GTQ55_06960 or nco:AAW31_09975 or nii:Nit79A3_1360 or mhyd:GTQ55_10975 or mhyd:GTQ55_16430 or mthd:A3224_14240 or mhyd:GTQ55_08565 or mhyd:GTQ55_12580 or aman:B6F84_01455 or theh:G7079_10455

7. Glutathione Gamma-Glutamylaminopeptidase (rxn33431_c), EC 2.3.2.2, 3.4.19.13
   H2O + GSH ⇌ L-Glutamate + Cys-Gly  (cytosol)
   Genes: mhyd:GTQ55_00575 or mhyd:GTQ55_06955 or roo:G5S37_31785 or amc:MADE_1008030

8. Glutathione Reductase (Nadph) (rxn32133_c), EC 1.6.4.2, 1.8.1.7
   Oxidized glutathione + NADPH + H+ ⇌ NADP + 2 GSH  (cytosol)
   Genes: mhyd:GTQ55_07535 or mzh:Mzhil_1631

9. GLUTATHIONE PEROXIDASE 6 (rxn33349_c), EC 1.11.1.9
   H2O2 + 2 GSH → 2 H2O + Oxidized glutathione  (cytosol)
   Genes: mhyd:GTQ55_04300 or pzh:CX676_05785 or tum:CBW65_10780

10. S-adenosylmethioninamine:cadaverine 3-aminopropyltransferase (rxn12049_c), EC 2.5.1.16
   Cadaverine + S-Adenosylmethioninamine ⇌ Aminopropylcadaverine + H+ + 5-Methylthioadenosine  (cytosol)
   Genes: dps:DP3107 or mdr:MDOR_12790

11. Isocitrate Dehydrogenase (Nadp+) (rxn33806_c), EC 1.1.1.42
   NADP + Isocitrate → NADPH + CO2 + 2-Oxoglutarate  (cytosol)
   Genes: mhyd:GTQ55_09175